Model Exported from COBRA Toolbox (emilpaulitz/PCM): Glutathione metabolism
Organism: Synechocystis sp. PCC 6803
4 reactions and 7 genes.

reaction | equation | compartment | EC | gene rule | PMID
GTHP: glutathione peridoxase | 2 Glutathione + Hydrogen peroxide => Glutathione disulfide + 2 H2O | cytosol | 1.11.1.9 | COBRAProtein134 [slr1171] or COBRAProtein135 [slr1992] | -
THRDR2: thioredoxin reductase (NADPH) | 2 Glutathione + NADP+ => Glutathione disulfide + H+ + NADPH | cytosol | - | COBRAProtein125 [slr0600] and COBRAProtein136 [slr1562] and COBRAProtein137 [ssr2061] | -
GTHRDH_syn: glutathione hydralase (periplasmic) | Glutathione + H2O => Cys-Gly + L-Glutamate | cytosol | 2.3.2.2 | COBRAProtein170 [slr1269] | -
G6PBDH: beta-D-Glucose-6-phosphate NADP+ 1-oxoreductase | beta-D-Glucose 6-phosphate + NADP+ => D-Glucono-1,5-lactone 6-phosphate + H+ + NADPH | cytosol | 1.1.1.49 | COBRAProtein301 [slr1843] | -